One subsystem of Path2Models BMID000000141415, a genome-scale metabolic model of Vibrio harveyi (strain ATCC BAA-1116 / BB120): 9 reactions and 12 genes.
The model assigns no subsystems; reactions are grouped by the KEGG pathway of their KEGG reaction, so a group may be only a fragment of its pathway. Arrows are two-way because the pipeline did not curate directions.

- H2O + 4-ammoniobutanal + NAD(+) ⇌ 2 H(+) + NADH(2-) + 4-aminobutanoate in the intracellular. 4-aminobutanal:NAD+ 1-oxidoreductase (EC 1.2.1.-, 1.2.1.19, 1.2.1.3), encoded by VIBHAR_02420 or VIBHAR_05501.
- CoA + 3-oxopropanoate + NAD(+) ⇌ NADH(2-) + CO(2) + acetyl-CoA(4-) in the intracellular. 3-Oxopropanoate:NAD+ oxidoreductase (decarboxylating, CoA-acetylating) (EC 1.2.1.-, 1.2.1.18, 1.2.1.27), encoded by VIBHAR_05483 or MetaCyc_GJCH_4469_MONOMER.
- CO(2) + acetyl-CoA(4-) + NADPH ⇌ CoA + 3-oxopropanoate + NADP(+) in the intracellular. 3-Oxopropanoate:NADP+ oxidoreductase (decarboxylating, CoA-acetylating) (EC 1.2.1.-, 1.2.1.18), encoded by VIBHAR_05483.
- 3-oxopropanoate + L-glutamate ⇌ beta-alanine zwitterion + 2-oxoglutarate in the intracellular. beta-alanine:2-oxoglutarate aminotransferase (EC 2.6.1.19, 2.6.1.55), encoded by VIBHAR_04875 or MetaCyc_GJCH_3861_MONOMER.
- H(+) + diphosphate(3-) + AMP + (R)-pantothenate ⇌ beta-alanine zwitterion + ATP + (R)-pantoate in the intracellular. (R)-Pantoate:beta-alanine ligase (AMP-forming) (EC 6.3.2.1), encoded by VIBHAR_03451 or MetaCyc_GJCH_3442_MONOMER.
- H(+) + L-aspartate(1-) ⇌ CO(2) + beta-alanine zwitterion in the intracellular. L-aspartate 1-carboxy-lyase (beta-alanine-forming) (EC 4.1.1.11, 4.1.1.15), encoded by VIBHAR_02632 or VIBHAR_03063.
- H2O + 3-ammoniopropanal + NAD(+) ⇌ 2 H(+) + NADH(2-) + beta-alanine zwitterion in the intracellular. 3-aminopropanal:NAD+ oxidoreductase (EC 1.2.1.-, 1.2.1.19, 1.2.1.3, 1.2.1.5, 1.2.1.8), encoded by VIBHAR_02420 or VIBHAR_05501.
- 3-oxopropanoate + L-alanine zwitterion ⇌ beta-alanine zwitterion + pyruvate in the intracellular. L-Alanine:3-oxopropanoate aminotransferase (EC 2.6.1.18), encoded by VIBHAR_04875.
- H2O + acryloyl-CoA(4-) ⇌ 3-hydroxypropanoyl-CoA(4-) in the intracellular. 3-Hydroxypropionyl-CoA hydro-lyase (EC 4.2.1.116, 4.2.1.17), encoded by VIBHAR_00460 or VIBHAR_03120.

Genes: VIBHAR_02420, VIBHAR_05501, VIBHAR_00460, VIBHAR_03120, VIBHAR_05483, MetaCyc_GJCH_4469_MONOMER, VIBHAR_04875, MetaCyc_GJCH_3861_MONOMER, VIBHAR_03451, MetaCyc_GJCH_3442_MONOMER, VIBHAR_02632, VIBHAR_03063

Subsystem: beta-Alanine metabolism